EMBL GEMs Wolbachia endosymbiont of Cimex lectularius wCle: Alternate Carbon Metabolism
Organism: Wolbachia endosymbiont of Cimex lectularius wCle
12 reactions and 5 genes.
The model file names no subsystems; reactions are grouped by the subsystem or pathway that their identifiers have in BiGG, VMH, KEGG or MetaCyc, so a group may be only a fragment of its pathway.

reaction | equation | compartment | EC | gene rule | PMID
A5PISO: Arabinose-5-phosphate isomerase | D-Ribulose 5-phosphate <-> D-Arabinose 5-phosphate | cytosol | 5.3.1.13 | - | -
ACM6PH: N-acetylmuramate 6-phosphate hydrolase | N-acetylmuramate 6-phosphate + H2O -> N-Acetyl-D-glucosamine 6-phosphate + D-Lactate | cytosol | 4.2.1.126 | - | -
ARABDI: L-fucose isomerase | D Arabinose <-> D-Ribulose | cytosol | 5.3.1.3 | WP_041045886.1 | -
GALM2pp: Aldose-1-epimerase | Beta D-Galactose -> D-Galactose | periplasm | 5.1.3.3 | WP_041046627.1 | -
GLYK: Glycerol kinase | ATP + Glycerol -> ADP + Glycerol 3-phosphate + H+ | cytosol | 2.7.1.30 | - | -
G3PD2: Glycerol-3-phosphate dehydrogenase (NADP) | Glycerol 3-phosphate + Nicotinamide adenine dinucleotide phosphate <-> Dihydroxyacetone phosphate + H+ + Nicotinamide adenine dinucleotide phosphate - reduced | cytosol | 1.1.1.94 | WP_041044970.1 | -
HADPCOADH3: 3-hydroxyadipyl-CoA dehydrogenase (NAD+) | (3S)-3-Hydroxyadipyl-CoA + Nicotinamide adenine dinucleotide <-> H+ + Nicotinamide adenine dinucleotide - reduced + 3-Oxoadipyl-CoA | cytosol | 1.1.1.35 | - | -
MCITD: 2-methylcitrate dehydratase | 2-Methylcitrate -> Cis-2-Methylaconitate + H2O | cytosol | 4.2.1.79 | - | -
MICITDr: 2-methylisocitrate dehydratase | Cis-2-Methylaconitate + H2O <-> Methylisocitrate | cytosol | 4.2.1.99 | WP_041044934.1 | -
MMCD: Methylmalonyl-CoA decarboxylase | H+ + (S)-Methylmalonyl-CoA -> CO2 + Propanoyl-CoA | cytosol | 4.1.1.9 | - | -
PMANM: Phosphomannomutase | D-Mannose 1-phosphate <-> D-Mannose 6-phosphate | cytosol | 5.4.2.8 | WP_041046734.1 | -
MAN6PI: Mannose-6-phosphate isomerase | D-Mannose 6-phosphate <-> D-Fructose 6-phosphate | cytosol | 5.3.1.8 | - | -